Exchange/demand reaction in Bacteroides finegoldii DSM 17565
Subsystem of Bacteroides finegoldii DSM 17565 (cgj-tang/MAMBO_MCMC_run), a genome-scale metabolic model of Bacteroides finegoldii DSM 17565. It holds 17 reactions and 106 genes.
The model file names no subsystems; reactions are grouped by the subsystem or pathway that their identifiers have in BiGG, VMH, KEGG or MetaCyc, so a group may be only a fragment of its pathway.

reaction | equation | compartment | EC | gene rule | PMID
DM atp(c) | ATP + H2O -> ADP + H+ + phosphate | cytosol | - | - | -
DNA replication | -> DNA replication | cytosol | - | 0000000.0.peg.1211 and 0000000.0.peg.1212 and 0000000.0.peg.141 and 0000000.0.peg.1620 and 0000000.0.peg.1912 and 0000000.0.peg.20 and 0000000.0.peg.2137 and 0000000.0.peg.2142 and 0000000.0.peg.230 and 0000000.0.peg.255 and 0000000.0.peg.2697 and 0000000.0.peg.2860 and 0000000.0.peg.2903 and 0000000.0.peg.2966 and 0000000.0.peg.2972 and 0000000.0.peg.3191 and 0000000.0.peg.3908 and 0000000.0.peg.3970 and 0000000.0.peg.4088 and 0000000.0.peg.475 and 0000000.0.peg.550 and 0000000.0.peg.604 and 0000000.0.peg.726 and 0000000.0.peg.957 | -
Protein biosynthesis | -> Protein biosynthesis | cytosol | - | 0000000.0.peg.140 and 0000000.0.peg.1605 and 0000000.0.peg.1632 and 0000000.0.peg.1633 and 0000000.0.peg.1634 and 0000000.0.peg.165 and 0000000.0.peg.1658 and 0000000.0.peg.166 and 0000000.0.peg.168 and 0000000.0.peg.169 and 0000000.0.peg.170 and 0000000.0.peg.171 and 0000000.0.peg.172 and 0000000.0.peg.173 and 0000000.0.peg.174 and 0000000.0.peg.175 and 0000000.0.peg.176 and 0000000.0.peg.177 and 0000000.0.peg.178 and 0000000.0.peg.179 and 0000000.0.peg.180 and 0000000.0.peg.181 and 0000000.0.peg.1814 and 0000000.0.peg.182 and 0000000.0.peg.183 and 0000000.0.peg.184 and 0000000.0.peg.185 and 0000000.0.peg.186 and 0000000.0.peg.187 and 0000000.0.peg.188 and 0000000.0.peg.189 and 0000000.0.peg.1918 and 0000000.0.peg.193 and 0000000.0.peg.1930 and 0000000.0.peg.194 and 0000000.0.peg.195 and 0000000.0.peg.196 and 0000000.0.peg.198 and 0000000.0.peg.2123 and 0000000.0.peg.2248 and 0000000.0.peg.2250 and 0000000.0.peg.2251 and 0000000.0.peg.2669 and 0000000.0.peg.2882 and 0000000.0.peg.2887 and 0000000.0.peg.2888 and 0000000.0.peg.2889 and 0000000.0.peg.2896 and 0000000.0.peg.2900 and 0000000.0.peg.2935 and 0000000.0.peg.3124 and 0000000.0.peg.3192 and 0000000.0.peg.3347 and 0000000.0.peg.3364 and 0000000.0.peg.3371 and 0000000.0.peg.3390 and 0000000.0.peg.3566 and 0000000.0.peg.3599 and 0000000.0.peg.3601 and 0000000.0.peg.3602 and 0000000.0.peg.366 and 0000000.0.peg.3750 and 0000000.0.peg.4105 and 0000000.0.peg.4106 and 0000000.0.peg.420 and 0000000.0.peg.660 and 0000000.0.peg.694 and 0000000.0.peg.764 and 0000000.0.peg.765 and 0000000.0.peg.766 and 0000000.0.peg.774 and 0000000.0.peg.781 and 0000000.0.peg.86 | -
RNA transcription | -> RNA transcription | cytosol | - | 0000000.0.peg.1424 and 0000000.0.peg.197 and 0000000.0.peg.2141 and 0000000.0.peg.2885 and 0000000.0.peg.2886 and 0000000.0.peg.3130 and 0000000.0.peg.3177 and 0000000.0.peg.3563 and 0000000.0.peg.4112 | -
Boundary reactions, cytosol, leaves the system: 2-(Hydroxymethyl)phenol; 4-Hydroxy-benzyl alcohol; S-Adenosyl-4-methylthio-2-oxobutanoate; Biotin; 5-Deoxyadenosine; KDO(2)-lipid IV(A) with laurate; Protoheme; teichuronic acid (GlcA + GalNac, 45 repeating unit).
Boundary reactions, extracellular, leaves the system: Arabinotriose; Isocaproate; Isovalerate, 3-Methylbutanoate; Lead.
Boundary reactions, cytosol, both ways: Sulfur.